One subsystem of eciML1515-isozyme (HanhanXioyoge/ECOMAP), a genome-scale metabolic model of Escherichia coli str. K-12 substr. MG1655: 3 reactions and 1 gene.
The model file names no subsystems; reactions are grouped by the subsystem or pathway that their identifiers have in BiGG, VMH, KEGG or MetaCyc, so a group may be only a fragment of its pathway.

1. Aconitate isomerase (spontaneous), EC 5.3.3.7
   Trans-Aconitate → Cis-Aconitate  (cytosol)

2. Aconitate isomerase (spontaneous) (reversible), EC 5.3.3.7
   Cis-Aconitate → Trans-Aconitate  (cytosol)

3. Trans-aconitate methyltransferase, EC 2.1.1.144
   Trans-Aconitate + S-Adenosyl-L-methionine + 1.42939 prot_pool → E-3-carboxy-2-pentenedioate 6-methyl ester + S-Adenosyl-L-homocysteine  (cytosol)
   Genes: tam [b1519]

Subsystem: Alternate Carbon